Luo2022 - iLJ1162-genome-scale metabolic network Shewanella oneidensis MR-1 (matthew169169/aivc): Thiamine metabolism
Organism: Shewanella oneidensis MR-1
4 reactions and 4 genes.
The model file names no subsystems; reactions are grouped by the subsystem or pathway that their identifiers have in BiGG, VMH, KEGG or MetaCyc, so a group may be only a fragment of its pathway.

1. 2 methyl 4 amino 5 hydroxymethylpyrimidine diphosphate 4 methyl 5 2 phosphoethyl thiazole 2 methyl 4 aminopyridine 5 methenyltransferase, EC 2.5.1.3
   H+ + 4-Methyl-5--2-phosphoethyl-thiazole + 4-Amino-2-methyl-5-diphosphomethylpyrimidine ⇌ PPi + Thiamine phosphate  (cytosol)
   Genes: SO_2444
   Rhea 22331; KEGG R03223; MetaNetX MNXR104908

2. ATP:thiamin-phosphate phosphotransferase, EC 2.7.4.16
   ATP + Thiamine phosphate ⇌ ADP + TPP  (cytosol)
   Genes: SO_3464
   Rhea 15916; KEGG R00617; MetaNetX MNXR104907

3. thiamin phosphatase, extracellular, EC 3.1.3.2
   H2O + Thiamine phosphate → Phosphate + H+ + Thiamin  (cytosol)
   Genes: SO_0591
   KEGG R02135; MetaNetX MNXR138861

4. 1-Deoxy-D-xylulose-5-phosphate pyruvate-lyase (carboxylating), EC 2.2.1.7
   Pyruvate + H+ + Glyceraldehyde3-phosphate → CO2 + 1-deoxy-D-xylulose5-phosphate  (cytosol)
   Genes: SO_1525
   Rhea 12608; KEGG R05636; MetaNetX MNXR97831

Genes: SO_2444, SO_1525, SO_3464, SO_0591